One subsystem of Clostridium beijerinckii NCIMB 8052 (cgj-tang/MAMBO_MCMC_run), a genome-scale metabolic model of Clostridium beijerinckii NCIMB 8052: 3 reactions and 4 genes.
The model file names no subsystems; reactions are grouped by the subsystem or pathway that their identifiers have in BiGG, VMH, KEGG or MetaCyc, so a group may be only a fragment of its pathway.

1. arabinotriose arabinosidase, EC 3.2.1.55
   Arabinotriose + 2 H2O => 3 L-arabinose  (extracellular)
   Genes: g.689.peg.1655 [g202]

2. Pectin degradation by extracellular endopolygalacturonase and pectinesterase, gut microbiota specific, EC 3.2.1.15
   390 H2O + H+ + pectins => 390 D-Galacturonate + 195 methanol  (extracellular)

3. a-galactosidase (stachyose), EC 3.2.1.22
   H2O + Stachyose <=> D-Galactose + Raffinose  (cytosol)
   Genes: g.689.peg.4391 [g522] or g.689.peg.4819 [g523] or g.689.peg.3045 [g524]

Subsystem: Plant polysaccharide degradation